One subsystem of AGORA2 Paenibacillus sp GM2, a genome-scale metabolic model of Paenibacillus sp GM2, version 2.01: 64 reactions and 43 genes.
Reactions are grouped by the subsystem they have in other AGORA2 strains.

1. N-acetylmuramate 6-phosphate hydrolase, EC 4.2.1.126
   N-acetylmuramate 6-phosphate + H2O → N-acetyl-D-glucosamine 6-phosphate(2-) + D-lactate  (cytoplasm)
   Genes: BN1360_RS06040

2. N-Acetyl-D-glucosamine(anhydrous)N-Acetylmuramyl-tripeptide amidase
   N-Acetyl-D-glucosamine(anhydrous)N-Acetylmuramyl-tripeptide + H2O → L-alanine-D-glutamate-meso-2,6-diaminoheptanedioate + N-Acetyl-D-glucosamine(anhydrous)N-Acetylmuramic acid  (cytoplasm)
   Genes: BN1360_RS20050 or BN1360_RS14490 or BN1360_RS05760 or BN1360_RS24065 or BN1360_RS20040 or BN1360_RS06770

3. N-Acetyl-D-glucosamine(anhydrous)N-Acetylmuramyl-tetrapeptide amidase
   N-Acetyl-D-glucosamine(anhydrous)N-Acetylmuramyl-tetrapeptide + H2O → L-alanine-D-glutamate-meso-2,6-diaminoheptanedioate-D-alanine + N-Acetyl-D-glucosamine(anhydrous)N-Acetylmuramic acid  (cytoplasm)
   Genes: BN1360_RS20050 or BN1360_RS14490 or BN1360_RS05760 or BN1360_RS24065 or BN1360_RS06770 or BN1360_RS20040

4. N-Acetyl-D-glucosamine(anhydrous)N-Acetylmuramyl-tetrapeptide beta -1,4-N-acetylglucosaminidase
   N-Acetyl-D-glucosamine(anhydrous)N-Acetylmuramyl-tetrapeptide + H2O → N-acetyl-D-glucosamine + 1,6-anhydrous-N-Acetylmuramyl-tetrapeptide  (cytoplasm)
   Genes: BN1360_RS21075

5. anhydrous-N-Acetylmuramyl-tetrapeptide amidase
   1,6-anhydrous-N-Acetylmuramyl-tetrapeptide + H2O → L-alanine-D-glutamate-meso-2,6-diaminoheptanedioate-D-alanine + 1,6-anhydrous-N-Acetylmuramate  (cytoplasm)
   Genes: BN1360_RS06770 or BN1360_RS20040 or BN1360_RS24065 or BN1360_RS05760 or BN1360_RS14490 or BN1360_RS20050

6. anhydrous-N-Acetylmuramyl-tripeptide amidase
   1,6-anhydrous-N-Acetylmuramyl-tripeptide + H2O → L-alanine-D-glutamate-meso-2,6-diaminoheptanedioate + 1,6-anhydrous-N-Acetylmuramate  (cytoplasm)
   Genes: BN1360_RS06770 or BN1360_RS20040 or BN1360_RS24065 or BN1360_RS05760 or BN1360_RS14490 or BN1360_RS20050

7. CDP-glycerol polyglycerophosphate glycerophosphotransferase
   N-Acetyl-beta-D-mannosaminyl-1,4-N-acetyl-D- glucosaminyldiphosphoundecaprenol + 45 CDPglycerol ⇌ 45 CMP + 45 H+ + Prenol-45n teichoic acid  (cytoplasm)

8. D-alanine-polyphosphoribitol ligase
   45 D-alanine + 45 ATP + Prenol-45n teichoic acid → 45 AMP + 45 H2O + 45 Diphosphate + Prenol-45n teichoic acid-alanine substituted  (cytoplasm)

9. Teichoic acid D-alanine substituted export
   Peptidoglycan polymer (n-1 subunits) + Prenol-45n teichoic acid-alanine substituted ⇌ glycerol teichoic acid (n=45), linked, D-ala substituted + Undecaprenyl phosphate  (cytoplasm)
   Genes: BN1360_RS06235

10. UDP-N-acetylglucosamine:undecaprenylphosphate N-acetylglucosamine -1-phosphate transferase, EC 2.7.8.33
   UDP-N-acetyl-alpha-D-glucosamine(2-) + Undecaprenyl phosphate → UMP + Undecaprenyl diphospho N-acetyl-glucosamine  (cytoplasm)
   Genes: BN1360_RS05710

11. Minor teichoic acid synthesis (n=30)
   H2O + 30 UDP-N-acetyl-D-galactosamine(2-) + 30 UDPglucose ⇌ minor teichoic acid (acetylgalactosamine glucose phosphate, n=30) + 30 UDP + 30 UMP  (cytoplasm)

12. phospho-N-acetylmuramoyl-pentapeptide-transferase (gamma-glutamate), EC 2.7.8.13
   UDP-N-acetylmuramoyl-L-alanyl-gamma-D-glutamyl-L-lysyl-D-alanyl-D-alanine + Undecaprenyl phosphate → Undecaprenyl-diphospho-N-acetylmuramoyl-L-alanyl-gamma-D-glutamyl-L-lysyl-D-alanyl-D-alanine + UMP  (cytoplasm)
   Genes: BN1360_RS22070

13. UDP-N-acetylglucosamine-N-acetylmuramyl-(pentapeptide)pyrophosphoryl-undecaprenol N-acetylglucosamine transferase, EC 2.4.1.227
   Undecaprenyl-diphospho-N-acetylmuramoyl-L-alanyl-gamma-D-glutamyl-L-lysyl-D-alanyl-D-alanine + UDP-N-acetyl-alpha-D-glucosamine(2-) → H+ + Undecaprenyl-diphospho-N-acetylmuramoyl-(N-acetylglucosamine)-L-alanyl-gamma-D-glutamyl-L-lysyl-D-alanyl-D-alanine + UDP  (cytoplasm)
   Genes: BN1360_RS22055

14. glutamine synthetase (uaaGgla), EC 6.3.1.2
   ATP + Ammonium + Undecaprenyl-diphospho-N-acetylmuramoyl-(N-acetylglucosamine)-L-alanyl-gamma-D-glutamyl-L-lysyl-D-alanyl-D-alanine → ADP + H+ + phosphate + Undecaprenyl-diphospho-N-acetylmuramoyl-(N-acetylglucosamine)-L-alanyl-D-isoglutaminyl-L-lysyl-D-alanyl-D-alanine  (cytoplasm)
   Genes: BN1360_RS12415 or BN1360_RS19570

15. phospho-N-acetylmuramoyl-pentapeptide-transferase (meso-2,6-diaminopimelate), EC 2.7.8.13
   Undecaprenyl phosphate + UDP-N-acetylmuramoyl-L-alanyl-D-glutamyl-meso-2,6-diaminopimeloyl-D-alanyl-D-alanine → Undecaprenyl-diphospho-N-acetylmuramoyl-L-alanyl-D-glutamyl-meso-2,6-diaminopimeloyl-D-alanyl-D-alanine + UMP  (cytoplasm)
   Genes: BN1360_RS22070

16. UDP-N-acetylglucosamine-N-acetylmuramyl-(pentapeptide)pyrophosphoryl-undecaprenol N-acetylglucosamine transferase, EC 2.4.1.227
   UDP-N-acetyl-alpha-D-glucosamine(2-) + Undecaprenyl-diphospho-N-acetylmuramoyl-L-alanyl-D-glutamyl-meso-2,6-diaminopimeloyl-D-alanyl-D-alanine → H+ + Undecaprenyl-diphospho-N-acetylmuramoyl-(N-acetylglucosamine)-L-ala-D-glu-meso-2,6-diaminopimeloyl-D-ala-D-ala + UDP  (cytoplasm)
   Genes: BN1360_RS22055

17. glutamine synthetase (uaagmda), EC 6.3.1.2
   ATP + Ammonium + Undecaprenyl-diphospho-N-acetylmuramoyl-(N-acetylglucosamine)-L-ala-D-glu-meso-2,6-diaminopimeloyl-D-ala-D-ala → ADP + H+ + phosphate + Undecaprenyl-diphospho-N-acetylmuramoyl-(N-acetylglucosamine)-L-alanyl-D-glutaminyl-meso-2,6-diaminopimeloyl-D-alanyl-D-alanine  (cytoplasm)
   Genes: BN1360_RS12415 or BN1360_RS19570

18. Peptidoglycan subunit synthesis
   Peptidoglycan polymer (n-1 subunits) + H+ + Undecaprenyl-diphospho-N-acetylmuramoyl-(N-acetylglucosamine)-L-ala-D-glu-meso-2,6-diaminopimeloyl-D-ala-D-ala → Peptidoglycan polymer (n subunits) + CO2 + Undecaprenyl diphosphate  (cytoplasm)
   Genes: BN1360_RS19600 or BN1360_RS01110 or BN1360_RS21530

19. undecaprenyl-diphosphatase, EC 3.6.1.27
   H2O + Undecaprenyl diphosphate → H+ + phosphate + Undecaprenyl phosphate  (cytoplasm)
   Genes: BN1360_RS20135 or BN1360_RS19310

20. Teichoic acid glucose substituted export
   Peptidoglycan polymer (n-1 subunits) + Prenol-45n teichoic acid-glucose substituted ⇌ glycerol teichoic acid (n=45), linked, glucose substituted + Undecaprenyl phosphate  (cytoplasm)
   Genes: BN1360_RS06235

21. Teichoic acid unsubstituted export
   Peptidoglycan polymer (n-1 subunits) + Prenol-45n teichoic acid ⇌ glycerol teichoic acid (n=45), linked, unsubstituted + Undecaprenyl phosphate  (cytoplasm)
   Genes: BN1360_RS06235

22. Polyglycerol-phosphate alpha-glucosyltransferase
   Prenol-45n teichoic acid + 45 UDPglucose ⇌ 45 H+ + Prenol-45n teichoic acid-glucose substituted + 45 UDP  (cytoplasm)

23. Ethanolamine ammonia-lyase, EC 4.3.1.7
   Ethanolamine → Acetaldehyde + Ammonium  (cytoplasm)
   Genes: BN1360_RS16100 or BN1360_RS16105 or BN1360_RS16095

24. glucosamine-1-phosphate N-acetyltransferase, EC 2.3.1.157
   Acetyl-CoA + D-Glucosamine 1-phosphate → N-Acetyl-D-glucosamine 1-phosphate + CoA + H+  (cytoplasm)
   Genes: BN1360_RS03745 and BN1360_RS03745

25. glutamine synthetase (uaaAgld), EC 6.3.1.2
   ATP + Ammonium + Undecaprenyl-diphospho-N-acetylmuramoyl-(N-acetylglucosamine)-L-alanyl-D-glutamyl-L-lysyl-D-alanyl-D-alanine → ADP + H+ + phosphate + Undecaprenyl-diphospho-N-acetylmuramoyl-(N-acetylglucosamine)-L-alanyl-D-glutaminyl-L-lysyl-D-alanyl-D-alanine  (cytoplasm)
   Genes: BN1360_RS19570 or BN1360_RS12415

26. isoheptadecanoyl-UDP-glucosyltransferase (monoglucosyl)
   1,2-Diisoheptadecanoyl-sn-glycerol + UDPglucose ⇌ H+ + Monoglucosyl-1,2 diisoheptadecanoylglycerol + UDP  (cytoplasm)
   Genes: BN1360_RS12095 or BN1360_RS09210

27. isoheptadecanoyl-UDP-glucosyltransferase (diglucosyl)
   Monoglucosyl-1,2 diisoheptadecanoylglycerol + UDPglucose ⇌ Diglucosyl-1,2 diisoheptadecanoylglycerol + H+ + UDP  (cytoplasm)
   Genes: BN1360_RS09210 or BN1360_RS12095

28. isopentadecanoyl-UDP-glucosyltransferase (monoglucosyl)
   1,2-Diisopentadecanoyl-sn-glycerol + UDPglucose ⇌ H+ + Monoglucosyl-1,2 diisopentadecanoylglycerol + UDP  (cytoplasm)
   Genes: BN1360_RS09210 or BN1360_RS12095

29. isopentadecanoyl-UDP-glucosyltransferase (diglucosyl)
   Monoglucosyl-1,2 diisopentadecanoylglycerol + UDPglucose ⇌ Diglucosyl-1,2 diisopentadecanoylglycerol + H+ + UDP  (cytoplasm)
   Genes: BN1360_RS09210 or BN1360_RS12095

30. isotetradecanoyl-UDP-glucosyltransferase (monoglucosyl)
   1,2-Diisotetradecanoyl-sn-glycerol + UDPglucose ⇌ H+ + Monoglucosyl-1,2 diisotetradecanoylglycerol + UDP  (cytoplasm)
   Genes: BN1360_RS12095 or BN1360_RS09210

31. isotetradecanoyl-UDP-glucosyltransferase (diglucosyl)
   Monoglucosyl-1,2 diisotetradecanoylglycerol + UDPglucose ⇌ Diglucosyl-1,2 diisotetradecanoylglycerol + H+ + UDP  (cytoplasm)
   Genes: BN1360_RS09210 or BN1360_RS12095

32. isohexadecanoyl-UDP-glucosyltransferase (monoglucosyl)
   1,2-Diisohexadecanoyl-sn-glycerol + UDPglucose ⇌ H+ + Monoglucosyl-1,2 diisohexadecanoylglycerol + UDP  (cytoplasm)
   Genes: BN1360_RS09210 or BN1360_RS12095

33. isohexadecanoyl-UDP-glucosyltransferase (diglucosyl)
   Monoglucosyl-1,2 diisohexadecanoylglycerol + UDPglucose ⇌ Diglucosyl-1,2 diisohexadecanoylglycerol + H+ + UDP  (cytoplasm)
   Genes: BN1360_RS09210 or BN1360_RS12095

34. murein D,D-carboxypeptidase (murein5px4p) (periplasm)
   H2O + two disacharide linked murein units, pentapeptide crosslinked tetrapeptide (A2pm->D-ala) (middle of chain) ⇌ D-alanine + two disacharide linked murein units, tetrapeptide corsslinked tetrapeptide (A2pm->D-ala) (middle of chain)  (cytoplasm)
   Genes: BN1360_RS16905 or BN1360_RS00995 or BN1360_RS20755 or BN1360_RS05385 or BN1360_RS20660

35. murein D,D-carboxypeptidase (murein5p4p) (periplasm)
   H2O + two linked disacharide pentapeptide and tetrapeptide murein units (uncrosslinked, middle of chain) ⇌ D-alanine + two linked disacharide tetrapeptide murein units (uncrosslinked, middle of chain)  (cytoplasm)
   Genes: BN1360_RS16905 or BN1360_RS20755 or BN1360_RS00995 or BN1360_RS20660 or BN1360_RS05385

36. Stearoyl-lipoteichoic acid synthesis n=24 unlinked D-alanine substituted
   24 D-alanine + 24 ATP + Stearoyllipoteichoic acid (n=24), linked, unsubstituted → 24 AMP + 24 H2O + 24 Diphosphate + Stearoyllipoteichoic acid (n=24), linked, D-alanine substituted  (cytoplasm)

37. murein D,D-endopeptidase (murein4px4p) (periplasm)
   H2O + two disacharide linked murein units, tetrapeptide corsslinked tetrapeptide (A2pm->D-ala) (middle of chain) ⇌ two linked disacharide tetrapeptide murein units (uncrosslinked, middle of chain)  (cytoplasm)
   Genes: BN1360_RS20660 or BN1360_RS05385 or BN1360_RS16905 or BN1360_RS20755 or BN1360_RS00995

38. murein D,D-endopeptidase (murein4px4px4p) (periplasm)
   H2O + three disacharide linked murein units (tetrapeptide crosslinked tetrapeptide (A2pm->D-ala) & tetrapeptide corsslinked tetrapepti... <Preview truncated at 128 characters> ⇌ three disacharide linked murein units (tetrapeptide crosslinked tetrapeptide (A2pm->D-ala), one uncrosslinked tetrapaptide) (mid... <Preview truncated at 128 characters>  (cytoplasm)
   Genes: BN1360_RS05385 or BN1360_RS20660 or BN1360_RS00995 or BN1360_RS20755 or BN1360_RS16905

39. Myristoyl-UDP-glucosyltransferase monoglucosyl
   1,2-Diacyl-sn-glycerol (ditetradecanoyl, n-C14:0) + UDPglucose ⇌ H+ + Monoglucosyl-1,2 dimyristoylglycerol + UDP  (cytoplasm)
   Genes: BN1360_RS12095 or BN1360_RS09210

40. Myristoyl-UDP-glucosyltransferase diglucosyl
   Monoglucosyl-1,2 dimyristoylglycerol + UDPglucose ⇌ Diglucosyl-1,2 dimyristoylglycerol + H+ + UDP  (cytoplasm)
   Genes: BN1360_RS09210 or BN1360_RS12095

41. phosphoglucosamine mutase, EC 5.4.2.10
   D-Glucosamine 1-phosphate ⇌ D-Glucosamine 6-phosphate  (cytoplasm)
   Genes: BN1360_RS03460

42. Palmitoyl-UDP-glucosyltransferase monoglucosyl
   1,2-Diacyl-sn-glycerol (dihexadecanoyl, n-C16:0) + UDPglucose ⇌ H+ + Monoglucosyl-1,2 dipalmitoylglycerol + UDP  (cytoplasm)
   Genes: BN1360_RS12095 or BN1360_RS09210

43. Palmitoyl-UDP-glucosyltransferase diglucosyl
   Monoglucosyl-1,2 dipalmitoylglycerol + UDPglucose ⇌ Diglucosyl-1,2 dipalmitoylglycerol + H+ + UDP  (cytoplasm)
   Genes: BN1360_RS12095 or BN1360_RS09210

44. Stearoyl-UDP-glucosyltransferase monoglucosyl
   1,2-Diacyl-sn-glycerol (dioctadecanoyl, n-C18:0) + UDPglucose → H+ + Monoglucosyl-1,2 distearoylglycerol + UDP  (cytoplasm)
   Genes: BN1360_RS12095 or BN1360_RS09210

45. Stearoyl-UDP-glucosyltransferase diglucosyl
   Monoglucosyl-1,2 distearoylglycerol + UDPglucose → Diglucosyl-1,2 distearoylglycerol + H+ + UDP  (cytoplasm)
   Genes: BN1360_RS09210 or BN1360_RS12095

46. stearoyl-lipoteichoic acid synthesis (n=24), linked, unsubstituted, EC 2.7.8.12
   24 CDPglycerol + Diglucosyl-1,2 distearoylglycerol ⇌ 24 CMP + 24 H+ + Stearoyllipoteichoic acid (n=24), linked, unsubstituted  (cytoplasm)

47. Stearoyl-lipoteichoic acsd synthesis n=24 linked glucose substituted
   Stearoyllipoteichoic acid (n=24), linked, unsubstituted + 24 UDPglucose ⇌ 24 H+ + Stearoyllipoteichoic acid (n=24), linked, glucose substituted + 24 UDP  (cytoplasm)

48. stearoyl-lipoteichoic acid synthesis (n=24), linked, N-acetylglucosamine substituted, EC 2.7.8.-
   Stearoyllipoteichoic acid (n=24), linked, unsubstituted + 24 UDP-N-acetyl-alpha-D-glucosamine(2-) ⇌ 24 H+ + Stearoyllipoteichoic acid (n=24), linked, N-acetyl-D-glucosamine + 24 UDP  (cytoplasm)
   Genes: BN1360_RS05710

49. DTDP-4-Dehydrorhamnose 3, 5-Epimerase, EC 5.1.3.13
   dTDP-4-dehydro-6-deoxy-alpha-D-glucose(2-) → dTDP-4-dehydro-6-deoxy-L-mannose(2-)  (cytoplasm)
   Genes: BN1360_RS06300

50. dTDP-6-deoxy-L-mannose:NADP+ 4-oxidoreductase
   GDP-L-rhamnose + NADP+ ⇌ GDP-4-oxo-L-rhamnose + H+ + NADPH  (cytoplasm)
   Genes: BN1360_RS05885 or BN1360_RS00170 or BN1360_RS06310

51. myristoyl-lipoteichoic acid synthesis (n=24), linked, N-acetylglucosamine substituted, EC 2.7.8.-
   Myristoyllipoteichoic acid (n=24), linked, unsubstituted + 24 UDP-N-acetyl-alpha-D-glucosamine(2-) ⇌ 24 H+ + Myristoyllipoteichoic acid (n=24), linked, N-acetyl-D-glucosamine + 24 UDP  (cytoplasm)
   Genes: BN1360_RS05710

52. palmitoyl-lipoteichoic acid synthesis (n=24), linked, N-acetylglucosamine substituted, EC 2.7.8.-
   Palmitoyllipoteichoic acid (n=24), linked, unsubstituted + 24 UDP-N-acetyl-alpha-D-glucosamine(2-) ⇌ 24 H+ + Palmitoyllipoteichoic acid (n=24), linked, N-acetyl-D-glucosamine + 24 UDP  (cytoplasm)
   Genes: BN1360_RS05710

53. anteisopentadecanoyl-lipoteichoic acid synthesis (n=24), linked, N-acetylglucosamine substituted, EC 2.7.8.-
   Anteisopentadecanoyllipoteichoic acid (n=24), linked, unsubstituted + 24 UDP-N-acetyl-alpha-D-glucosamine(2-) ⇌ Anteisopentadecanoyllipoteichoic acid (n=24), linked, N-acetyl-D-glucosamine + 24 H+ + 24 UDP  (cytoplasm)
   Genes: BN1360_RS05710

54. isotetradecanoyl-lipoteichoic acid synthesis (n=24), linked, N-acetylglucosamine substituted, EC 2.7.8.-
   Isotetradecanoyllipoteichoic acid (n=24), linked, unsubstituted + 24 UDP-N-acetyl-alpha-D-glucosamine(2-) ⇌ 24 H+ + Isotetradecanoyllipoteichoic acid (n=24), linked, N-acetyl-D-glucosamine + 24 UDP  (cytoplasm)
   Genes: BN1360_RS05710

55. isopentadecanoyl-lipoteichoic acid synthesis (n=24), linked, N-acetylglucosamine substituted, EC 2.7.8.-
   Isopentadecanoyllipoteichoic acid (n=24), linked, unsubstituted + 24 UDP-N-acetyl-alpha-D-glucosamine(2-) ⇌ 24 H+ + Isopentadecanoyllipoteichoic acid (n=24), linked, N-acetyl-D-glucosamine + 24 UDP  (cytoplasm)
   Genes: BN1360_RS05710

56. isohexadecanoyl-lipoteichoic acid synthesis (n=24), linked, N-acetylglucosamine substituted, EC 2.7.8.-
   Isohexadecanoyllipoteichoic acid (n=24), linked, unsubstituted + 24 UDP-N-acetyl-alpha-D-glucosamine(2-) ⇌ 24 H+ + Isohexadecanoyllipoteichoic acid (n=24), linked, N-acetyl-D-glucosamine + 24 UDP  (cytoplasm)
   Genes: BN1360_RS05710

57. UDP-N-acetylmuramoyl-L-alanyl-D-glutamyl-L-lysine:alanyl-D-alanine
   D-Alanyl-D-alanine + ATP + UDP-N-acetylmuramoyl-L-alanyl-gamma-D-glutamyl-L-lysine ⇌ ADP + H+ + phosphate + UDP-N-acetylmuramoyl-L-alanyl-gamma-D-glutamyl-L-lysyl-D-alanyl-D-alanine  (cytoplasm)
   Genes: BN1360_RS22075

58. UDP-N-acetylenolpyruvoylglucosamine reductase, EC 1.1.1.158
   H+ + NADPH + UDP-N-acetyl-3-O-(1-carboxyvinyl)-D-glucosamine → NADP+ + UDP-N-acetylmuramate  (cytoplasm)
   Genes: BN1360_RS17315 or BN1360_RS22050

59. UDP-N-acetylmuramoyl-L-alanine synthetase, EC 6.3.2.8
   L-alanine + ATP + UDP-N-acetylmuramate → ADP + H+ + phosphate + UDP-N-acetylmuramoyl-L-alanine  (cytoplasm)
   Genes: BN1360_RS01400

60. UDP-N-acetylmuramoyl-L-alanyl-D-glutamate synthetase, EC 6.3.2.9
   ATP + D-Glutamate + UDP-N-acetylmuramoyl-L-alanine → ADP + H+ + phosphate + UDP-N-acetylmuramoyl-L-alanyl-D-glutamate  (cytoplasm)
   Genes: BN1360_RS22065

61. UDP-N-acetylmuramoyl-L-alanyl-D-glutamyl-meso-2,6-diaminopimelate synthetase, EC 6.3.2.13
   meso-2,6-Diaminoheptanedioate + ATP + UDP-N-acetylmuramoyl-L-alanyl-D-glutamate → ADP + H+ + phosphate + UDP-N-acetylmuramoyl-L-alanyl-D-gamma-glutamyl-meso-2,6-diaminopimelate  (cytoplasm)
   Genes: BN1360_RS22080

62. UDP-N-acetylmuramoyl-L-alanyl-D-glutamyl-meso-2,6-diaminopimeloyl-D-alanyl-D-alanine synthetase, EC 6.3.2.15
   D-Alanyl-D-alanine + ATP + UDP-N-acetylmuramoyl-L-alanyl-D-gamma-glutamyl-meso-2,6-diaminopimelate → ADP + H+ + phosphate + UDP-N-acetylmuramoyl-L-alanyl-D-glutamyl-meso-2,6-diaminopimeloyl-D-alanyl-D-alanine  (cytoplasm)
   Genes: BN1360_RS22075

63. UDP-N-acetylmuramoyl-L-alanyl-D-gamma-glutamyl-meso-2,6-diaminopimelate-D-alanine L,D-carboxypeptidase
   H2O + UDP-N-acetylmuramoyl-L-alanyl-D-gamma-glutamyl-meso-2,6-diaminopimelate-D-alanine → D-alanine + UDP-N-acetylmuramoyl-L-alanyl-D-gamma-glutamyl-meso-2,6-diaminopimelate  (cytoplasm)
   Genes: BN1360_RS14610

64. URFGTT, EC 2.1.1.-
   2-Octaprenyl-6-methoxy-1,4-benzoquinone + S-Adenosyl-L-methionine → 2-Octaprenyl-3-methyl-6-methoxy-1,4-benzoquinone + S-Adenosyl-L-homocysteine + H+  (cytoplasm)
   Genes: BN1360_RS20475

Genes: BN1360_RS05710, BN1360_RS06040, BN1360_RS20050, BN1360_RS14490, BN1360_RS05760, BN1360_RS24065, BN1360_RS20040, BN1360_RS06770, BN1360_RS21075, BN1360_RS16100, BN1360_RS16105, BN1360_RS16095, BN1360_RS03745, BN1360_RS19570, BN1360_RS12415, BN1360_RS09210, BN1360_RS12095, BN1360_RS16905, BN1360_RS00995, BN1360_RS20755, BN1360_RS05385, BN1360_RS20660, BN1360_RS22070, BN1360_RS19600, BN1360_RS01110, BN1360_RS21530, BN1360_RS03460, BN1360_RS06300, BN1360_RS05885, BN1360_RS00170, BN1360_RS06310, BN1360_RS06235, BN1360_RS22080, BN1360_RS22075, BN1360_RS22055, BN1360_RS22065, BN1360_RS01400, BN1360_RS17315, BN1360_RS22050, BN1360_RS20135, BN1360_RS19310, BN1360_RS14610, BN1360_RS20475

Subsystem: Cell wall biosynthesis